One subsystem of SRR9205715.asm1 (Gibbons-Lab/2021_microbiome_course_data), a genome-scale metabolic model of an organism or community that the file does not name: 84 reactions and 5 genes.
The model file names no subsystems; reactions are grouped by the subsystem or pathway that their identifiers have in BiGG, VMH, KEGG or MetaCyc, so a group may be only a fragment of its pathway.

- 3 AMP [extracellular space] <-> 3 AMP [periplasm]. 3AMP transport via diffusion (extracellular to periplasm), no gene assigned.
- 3 CMP [extracellular space] <-> 3 CMP [periplasm]. 3CMP transport via diffusion (extracellular to periplasm), no gene assigned.
- L-alanine-D-glutamate-meso-2,6-diaminoheptanedioate [extracellular space] <-> L-alanine-D-glutamate-meso-2,6-diaminoheptanedioate [periplasm]. LalaDgluMdap (tripeptide) transport via diffusion (extracellular to periplasm), no gene assigned.
- N-Acetyl-D-glucosamine [extracellular space] <-> N-Acetyl-D-glucosamine [periplasm]. N-Acetyl-D-glucosamine transport via diffusion (extracellular to periplasm), no gene assigned.
- Adenine [extracellular space] <-> Adenine [periplasm]. Adenine transport via diffusion (extracellular to periplasm), no gene assigned.
- 2-Aminoethylphosphonate [extracellular space] <-> 2-Aminoethylphosphonate [periplasm]. AEP transport via diffusion extracellular to periplasm, no gene assigned.
- L-Alanine [extracellular space] <-> L-Alanine [periplasm]. L-alanine transport via diffusion (extracellular to periplasm), no gene assigned.
- L-Arginine [extracellular space] <-> L-Arginine [periplasm]. L-arginine transport via diffusion (extracellular to periplasm), no gene assigned.
- L-Asparagine [extracellular space] <-> L-Asparagine [periplasm]. L-asparagine transport via diffusion (extracellular to periplasm), no gene assigned.
- Butyrate (n-C4:0) [extracellular space] <-> Butyrate (n-C4:0) [periplasm]. Butyrate transport via diffusion (extracellular to periplasm), no gene assigned.
- Cadmium [extracellular space] <-> Cadmium [periplasm]. Cadmium (Cd+2) transport via diffusion (extracellular to periplasm), no gene assigned.
- Choline [extracellular space] <-> Choline [periplasm]. Choline transport via diffusion (extracellular to periplasm), no gene assigned.
- Cellobiose [extracellular space] <-> Cellobiose [periplasm]. Cellobiose transport transport via diffusion extracellular to periplasm, no gene assigned.
- Chloramphenicol [extracellular space] <-> Chloramphenicol [periplasm]. Chloramphenicol transport via diffusion (extracellular to periplasm), no gene assigned.
- CO2 [extracellular space] <-> CO2 [periplasm]. CO2 transport via diffusion (extracellular to periplasm), spontaneous (no gene).
- L-Carnitine [extracellular space] <-> L-Carnitine [periplasm]. L-carnitine transport via diffusion (extracellular to periplasm), no gene assigned.
- Hydrogen cyanide [extracellular space] <-> Hydrogen cyanide [periplasm]. Cyanide transport via diffusion (extracellular to periplasm), no gene assigned.
- DAMP [extracellular space] <-> DAMP [periplasm]. DAMP transport via diffusion (extracellular to periplasm), no gene assigned.
- 1,5-Diaminopentane [extracellular space] <-> 1,5-Diaminopentane [periplasm]. 1,5-Diaminopentane transport via diffusion (extracellular to periplasm), no gene assigned.
- Decanoate (n-C10:0) [extracellular space] <-> Decanoate (n-C10:0) [periplasm]. Decanoate transport via diffusion (extracellular to periplasm), no gene assigned.
- DCMP [extracellular space] <-> DCMP [periplasm]. DCMP transport via diffusion (extracellular to periplasm), no gene assigned.
- DGMP [extracellular space] <-> DGMP [periplasm]. DGMP transport via diffusion (extracellular to periplasm), no gene assigned.
- DIMP C10H12N4O7P [extracellular space] <-> DIMP C10H12N4O7P [periplasm]. DIMP transport via diffusion (extracellular to periplasm), no gene assigned.
- Doxorubicin [extracellular space] <-> Doxorubicin [periplasm]. Doxorubicin transport via diffusion (extracellular to periplasm), no gene assigned.
- Deoxyribose [extracellular space] <-> Deoxyribose [periplasm]. Deoxyribose transport via diffusion extracellular to periplasm, no gene assigned.
- DTMP [extracellular space] <-> DTMP [periplasm]. DTMP transport via diffusion (extracellular to periplasm), no gene assigned.
- DUMP [extracellular space] <-> DUMP [periplasm]. DUMP transport via diffusion (extracellular to periplasm), no gene assigned.
- D-Lactate [extracellular space] <-> D-Lactate [periplasm]. D-lactate transport via diffusion (extracellular to periplasm), no gene assigned.
- Fe2+ [extracellular space] <-> Fe2+ [periplasm]. Iron (II) transport via diffusion (extracellular to periplasm), encoded by k141_151_148.
- D-Fructose [extracellular space] <-> D-Fructose [periplasm]. D-fructose transport via diffusion (extracellular to periplasm), no gene assigned.
- L-Fucose [extracellular space] <-> L-Fucose [periplasm]. L-fucose transport via diffusion (extracellular to periplasm), no gene assigned.
- Fusidic acid [extracellular space] <-> Fusidic acid [periplasm]. Fusidic acid transport via diffusion (extracellular to periplasm), no gene assigned.
- Beta D-Galactose [extracellular space] <-> Beta D-Galactose [periplasm]. Beta D-galactose transport via diffusion (extracellular to periplasm), no gene assigned.
- D-Galactarate [extracellular space] <-> D-Galactarate [periplasm]. D-galactarte transport via diffusion (extracellular to periplasm), no gene assigned.
- L-Glutamine [extracellular space] <-> L-Glutamine [periplasm]. L-glutamine transport via diffusion (extracellular to periplasm), no gene assigned.
- L-Glutamate [extracellular space] <-> L-Glutamate [periplasm]. L-glutamate transport via diffusion (extracellular to periplasm), no gene assigned.
- Glycine betaine [extracellular space] <-> Glycine betaine [periplasm]. Glycine betaine transport via diffusion (extracellular to periplasm), no gene assigned.
- Glycerol 3-phosphate [extracellular space] <-> Glycerol 3-phosphate [periplasm]. Glycerol-3-phosphate transport via diffusion (extracellular to periplasm), no gene assigned.
- Glycolate [extracellular space] <-> Glycolate [periplasm]. Glycolate transport via diffusion (extracellular to periplasm), no gene assigned.
- Hydrogen peroxide [extracellular space] <-> Hydrogen peroxide [periplasm]. Hydrogen peroxide transport via diffusion (external), spontaneous (no gene).
- H2O [extracellular space] <-> H2O [periplasm]. H2O transport via diffusion (extracellular to periplasm), spontaneous (no gene).
- Hydrogen sulfide [extracellular space] <-> Hydrogen sulfide [periplasm]. H2s transport via diffusion (extracellular to periplasm), no gene assigned.
- Hydrogen [extracellular space] <-> Hydrogen [periplasm]. Hydrogen transport via diffusion (extracellular to periplasm), encoded by k141_106_33 and k141_106_35.
- L-Histidine [extracellular space] <-> L-Histidine [periplasm]. L-histidine transport via diffusion (extracellular to periplasm), no gene assigned.
- Hexanoate (n-C6:0) [extracellular space] <-> Hexanoate (n-C6:0) [periplasm]. Hexanoate transport via diffusion (extracellular to periplasm), no gene assigned.
- L-Isoleucine [extracellular space] <-> L-Isoleucine [periplasm]. L-isoleucine transport via diffusion (extracellular to periplasm), no gene assigned.
- Indole [extracellular space] <-> Indole [periplasm]. Indole transport via diffusion (extracellular to periplasm), no gene assigned.
- L-alanine-D-glutamate [extracellular space] <-> L-alanine-D-glutamate [periplasm]. L-alanyl-D-glutamate transport via diffusion (extracellular to periplasm), no gene assigned.
- L-alanine-L-glutamate [extracellular space] <-> L-alanine-L-glutamate [periplasm]. L-alanyl-L-glutamate transport via diffusion (extracellular to periplasm), no gene assigned.
- L-Lyxose [extracellular space] <-> L-Lyxose [periplasm]. L-Lyxose transport via diffusion (extracellular to periplasm), no gene assigned.
- L-Lactate [extracellular space] <-> L-Lactate [periplasm]. L-lactate transport via diffusion (extracellular to periplasm), no gene assigned.
- D-Mannose [extracellular space] <-> D-Mannose [periplasm]. D-mannose transport via diffusion (extracellular to periplasm), no gene assigned.
- Methanol [extracellular space] <-> Methanol [periplasm]. Methanol transport via diffusion (extracellular to periplasm), spontaneous (no gene).
- L-Methionine [extracellular space] <-> L-Methionine [periplasm]. L-methionine transport via diffusion (extracellular to periplasm), no gene assigned.
- Magnesium [extracellular space] <-> Magnesium [periplasm]. Magnesium (Mg+2) transport via diffusion (extracellular to periplasm), encoded by k141_23_20.
- Ammonium [extracellular space] <-> Ammonium [periplasm]. Ammonia transport via diffusion (extracellular to periplasm), spontaneous (no gene).
- Nitrite [extracellular space] <-> Nitrite [periplasm]. Nitrite transport via diffusion (extracellular to periplasm), no gene assigned.
- Nitrate [extracellular space] <-> Nitrate [periplasm]. Nitrate transport via diffusion (extracellular to periplasm), no gene assigned.
- O2 [extracellular space] <-> O2 [periplasm]. Oxygen transport via diffusion (extracellular to periplasm), spontaneous (no gene).
- Octanoate (n-C8:0) [extracellular space] <-> Octanoate (n-C8:0) [periplasm]. Octanoate transport via diffusion (extracellular to periplasm), no gene assigned.
- Phenylacetaldehyde [extracellular space] <-> Phenylacetaldehyde [periplasm]. Phenethylacetaldehyde transport via diffusion (extracellular to periplasm), no gene assigned.
- Phenethylamine [extracellular space] <-> Phenethylamine [periplasm]. Phenethylamine transport via diffusion (extracellular to periplasm), no gene assigned.
- L-Prolinylglycine [extracellular space] <-> L-Prolinylglycine [periplasm]. L-Prolinylglycine transport via diffusion (extracellular to periplasm), no gene assigned.
- L-Proline [extracellular space] <-> L-Proline [periplasm]. L-proline transport via diffusion (extracellular to periplasm), no gene assigned.
- D-Ribose [extracellular space] <-> D-Ribose [periplasm]. Ribose transport via diffusion (extracellular to periplasm), no gene assigned.
- L-Rhamnose [extracellular space] <-> L-Rhamnose [periplasm]. L-rhamnose transport via diffusion (extracellular to periplasm), no gene assigned.
- Selenate [extracellular space] <-> Selenate [periplasm]. Selenate transport via diffusion (extracellular to periplasm), no gene assigned.
- L-Serine [extracellular space] <-> L-Serine [periplasm]. L-serine transport via diffusion (extracellular to periplasm), no gene assigned.
- Selenite [extracellular space] <-> Selenite [periplasm]. Selenite transport via diffusion (extracellular to periplasm), no gene assigned.
- Sulfite [extracellular space] <-> Sulfite [periplasm]. Sulfite transport via diffusion (extracellular to periplasm), no gene assigned.
- Sulfate [extracellular space] <-> Sulfate [periplasm]. Sulfate transport via diffusion (extracellular to periplasm), encoded by k141_131_189.
- Sucrose [extracellular space] <-> Sucrose [periplasm]. Sucrose transport transport via diffusion (extracellular to periplasm), no gene assigned.
- D-tartrate [extracellular space] <-> D-tartrate [periplasm]. D-tartrate transport via diffusion (extracellular to periplasm), no gene assigned.
- Thiocyanate [extracellular space] <-> Thiocyanate [periplasm]. Thiocyanate transport via diffusion (extracellular to periplasm), no gene assigned.
- L-Threonine [extracellular space] <-> L-Threonine [periplasm]. L-threonine transport via diffusion (extracellular to periplasm), no gene assigned.
- Trehalose [extracellular space] <-> Trehalose [periplasm]. Trehalose transport via diffusion (extracellular to periplasm), no gene assigned.
- Thiosulfate [extracellular space] <-> Thiosulfate [periplasm]. Thiosulfate transport via diffusion (extracellular to periplasm), no gene assigned.
- Tetracycline [extracellular space] <-> Tetracycline [periplasm]. Tetracycline transport via diffusion (extracellular to periplasm), no gene assigned.
- UDP-D-glucuronate [extracellular space] <-> UDP-D-glucuronate [periplasm]. UDP-D-glucuronate transport via diffusion (extracellular to periplasm), no gene assigned.
- Uracil [extracellular space] <-> Uracil [periplasm]. Uracil transport via diffusion (extracellular to periplasm), no gene assigned.
- L-Valine [extracellular space] <-> L-Valine [periplasm]. L-valine transport via diffusion (extracellular to periplasm), no gene assigned.
- Xanthine [extracellular space] <-> Xanthine [periplasm]. Xanthine transport via diffusion (extracellular to periplasm), no gene assigned.
- Xanthosine 5'-phosphate [extracellular space] <-> Xanthosine 5'-phosphate [periplasm]. XMP transport via diffusion (extracellular to periplasm), no gene assigned.
- D-Xylose [extracellular space] <-> D-Xylose [periplasm]. D-xylose transport via diffusion (extracellular to periplasm), no gene assigned.

Subsystem: Transport, Outer Membrane Porin